Steroid biosynthesis in [Ruminococcus] sp. CAG:60 / Blautia sp. 2789STDY5608836 (metagenomic species pangenome msp_0244)
Subsystem of Gut microbiome atlas model msp_0244, a genome-scale metabolic model of [Ruminococcus] sp. CAG:60 / Blautia sp. 2789STDY5608836 (metagenomic species pangenome msp_0244). It holds 4 reactions.
The model file names no subsystems; reactions are grouped by the subsystem or pathway that their identifiers have in BiGG, VMH, KEGG or MetaCyc, so a group may be only a fragment of its pathway.

1. Farnesyl-diphosphate:farnesyl-diphosphate farnesyltransferase, EC 2.5.1.21
   2 Farnesyldiphosphate => PPi + Presqualene diphosphate  (cytosol)

2. Presqualene diphosphate:farnesyl-diphosphate farnesyltransferase, EC 2.5.1.21
   NADPH + H+ + Presqualene diphosphate => NADP + PPi + Supraene  (cytosol)

3. S-Adenosyl-L-methionine:zymosterol C-methyltransferase, EC 2.1.1.41
   S-Adenosyl-L-methionine + Zymosterol => S-Adenosyl-homocysteine + H+ + Fecosterol  (cytosol)

4. rxn07312, EC 2.1.1.41
   S-Adenosyl-L-methionine + Cycloartenol => S-Adenosyl-homocysteine + H+ + 24-Methylenecycloartanol  (cytosol)